Glycolysis / Gluconeogenesis in an organism or community that the file does not name
Subsystem of iDT1294Photo (wasd-2025/PNSB), a genome-scale metabolic model of an organism or community that the file does not name. It holds 29 reactions and 38 genes.
The model file names no subsystems; reactions are grouped by the subsystem or pathway that their identifiers have in BiGG, VMH, KEGG or MetaCyc, so a group may be only a fragment of its pathway.

- D-Glycerate 2-phosphate <-> 3-Phospho-D-glycerate in the unknown. Phosphoglycerate mutase (EC 5.4.2.1, 5.4.2.11, 5.4.2.12), encoded by RPE_RS22930 or RPE_RS01715.
- 3-Phospho-D-glycerate + ATP <-> 3-Phospho-D-glyceroyl phosphate + ADP in the unknown. Phosphoglycerate kinase (EC 2.7.2.3), encoded by RPE_RS23605.
- 3-Phospho-D-glyceroyl phosphate + H+ + NADPH -> Phosphate + Glyceraldehyde 3-phosphate + NADP+ in the unknown. Glyceraldehyde-3-phosphate dehydrogenase (NAD(P)+) (phosphorylating) (EC 1.2.1.13, 1.2.1.59), encoded by RPE_RS23620.
- D-Fructose 1,6-bisphosphate <-> Dihydroxyacetone phosphate + Glyceraldehyde 3-phosphate in the unknown. Fructose-bisphosphate aldolase (EC 4.1.2.13), encoded by RPE_RS13465.
- Dihydroxyacetone phosphate <-> Glyceraldehyde 3-phosphate in the unknown. Triose-phosphate isomerase (EC 5.3.1.1), encoded by RPE_RS13005.
- Phosphate + NAD+ + Glyceraldehyde 3-phosphate -> 3-Phospho-D-glyceroyl phosphate + NADH + H+ in the unknown. Glyceraldehyde-3-phosphate dehydrogenase (EC 1.2.1.12, 1.2.1.59), encoded by RPE_RS23620.
- 3-Phospho-D-glyceroyl phosphate + H2O -> Phosphate + H+ + 3-Phospho-D-glycerate in the unknown. Acylphosphatase (EC 3.6.1.7), no gene assigned.
- D-Glyceraldehyde + H2O + NADP+ <-> 2 H+ + (R)-Glycerate + NADPH in the unknown. Alcohol dehydrogenase (glycerol/NADPH utilizing), encoded by RPE_RS10455.
- D-Glycerate 2-phosphate <-> Phosphoenolpyruvate + H2O in the unknown. Enolase (EC 4.2.1.11), encoded by RPE_RS13075.
- Phosphoenolpyruvate + ADP + H+ -> Pyruvate + ATP in the unknown. Pyruvate kinase (EC 2.7.1.40), encoded by RPE_RS20540 or RPE_RS15350.
- CoA + Pyruvate + NAD+ -> CO2 + NADH + Acetyl-CoA in the unknown. Pyruvate dehydrogenase (EC 1.2.1, 1.2.1.51, 1.2.4.1), encoded by RPE_RS13110 and RPE_RS13120 and RPE_RS13130 and RPE_RS13100.
- CoA + Pyruvate + 2 Oxidized ferredoxin -> CO2 + H+ + Acetyl-CoA + 2 Reduced ferredoxin in the unknown. Pyruvate-ferredoxin oxidoreductase (EC 1.2.7.1, 1.2.7.11), encoded by RPE_RS03820.
- NADP+ + Ethanol <-> Acetaldehyde + H+ + NADPH in the unknown. Alcohol dehydrogenase (ethanol, NADP) (EC 1.1.1.1, 1.1.1.184, 1.1.1.2), encoded by RPE_RS02930 or RPE_RS03040 or RPE_RS06215 or RPE_RS10125 or RPE_RS16545.
- H2O + D-Glucose 1-phosphate -> Phosphate + D-Glucose in the unknown. Glucose-1-phosphatase (EC 3.1.3.10), encoded by RPE_RS00160.
- GTP + Oxaloacetate -> Phosphoenolpyruvate + GDP + CO2 in the unknown. PEPCK re (EC 4.1.1.32), encoded by RPE_RS04120.
- NAD+ + Dihydrolipolprotein -> NADH + H+ + Lipoylprotein in the unknown. Glycine-cleavage complex (EC 1.8.1.4), encoded by RPE_RS08020 and RPE_RS08025 and RPE_RS08030.
- D-Glucose 6-phosphate <-> D-Fructose 6-phosphate in the unknown. Glucose-6-phosphate isomerase (EC 5.3.1.9), encoded by RPE_RS18560.
- D-Fructose 6-phosphate + ATP -> D-Fructose 1,6-bisphosphate + ADP + H+ in the unknown. Phosphofructokinase (EC 2.7.1.11), encoded by RPE_RS03850.
- D-Fructose 1,6-bisphosphate + H2O -> Phosphate + D-Fructose 6-phosphate in the unknown. Fructose-bisphosphatase (EC 3.1.3.11), encoded by RPE_RS14755.
- D-Glucose + ATP -> ADP + H+ + D-Glucose 6-phosphate in the unknown. Hexokinase (D-glucose:ATP) (EC 2.7.1.1, 2.7.1.2), encoded by RPE_RS23070.
- H2O + D-Glucose 6-phosphate -> Phosphate + D-Glucose in the unknown. Glucose-6-phosphate phosphatase (EC 3.1.3.58, 3.1.3.9), encoded by RPE_RS18585 or RPE_RS01045 or RPE_RS13475 or RPE_RS20910.
- D-Glucose + ATP -> ADP + H+ + Beta D glucose 6 phosphate in the unknown. Glucokinase, encoded by RPE_RS23070.
- D-Glucose 1-phosphate + H+ + ATP -> Diphosphate + ADPglucose in the unknown. Glucose-1-phosphate adenylyltransferase (EC 2.7.7.27), encoded by RPE_RS04030.
- ADPglucose -> ADP + H+ + Glycogen C6H10O5 in the unknown. Glycogen synthase (ADPGlc) (EC 2.4.1.21), encoded by RPE_RS04025.
- Glycogen C6H10O5 -> Branching glycogen in the unknown. 1,4-alpha-glucan branching enzyme (glycogen -> bglycogen) (EC 2.4.1.18), encoded by RPE_RS18610.
- Phosphate + Branching glycogen -> D-Glucose 1-phosphate in the unknown. Glycogen phosphorylase (EC 2.4.1.1), encoded by RPE_RS24110 or RPE_RS18610.
- D-Glucose 1-phosphate + H2O -> Phosphate + D-Glucose in the unknown. Glucose-1-phosphatase (EC 3.1.3.10), encoded by RPE_RS01045 or RPE_RS13475 or RPE_RS20910 or RPE_RS25100.
- Branching glycogen -> Glycogen C6H10O5 in the unknown. Glycogen debranching enzyme (bglycogen -> glycogen) (EC 2.4.1.18), encoded by RPE_RS18610.
- Phosphate + Glycogen C6H10O5 -> D-Glucose 1-phosphate in the unknown. Glycogen phosphorylase, encoded by RPE_RS24110 or RPE_RS18610.